Butanoate metabolism in Bacillus subtilis subsp. subtilis str. 168
Subsystem of Mergem of Model Exported from COBRA Toolbox translated to bigg (mergem v1.1.0) (felipeg210303/Bacillus_GEMs_Paper), a genome-scale metabolic model of Bacillus subtilis subsp. subtilis str. 168. It holds 3 reactions and 3 genes.
The model file names no subsystems; reactions are grouped by the subsystem or pathway that their identifiers have in BiGG, VMH, KEGG or MetaCyc, so a group may be only a fragment of its pathway.

reaction | equation | compartment | EC | gene rule | PMID
R_BTDD_RR: R R butanediol dehydrogenase | R R 2 3 Butanediol + Nicotinamide adenine dinucleotide <-> R Acetoin + H + Nicotinamide adenine dinucleotide reduced | cytoplasm | 1.1.1.4 | bdhA | -
HCO3E: carbonate dehydratase HCO3 equilibration reaction | CO2 + H2O <-> H + Bicarbonate | cytoplasm | 4.2.1.1 | - | -
PBUTT: phosphate butyryltransferase | Butanoyl_CoA + Phosphate <-> Butanoyl_phosphate + Coenzyme_A | cytoplasm | 2.3.1.19 | ptb or pta | -